# ABC transporters - Hyphomicrobium sp. 1Nfss2.1
KEGG pathway hyph02010
Organism: Hyphomicrobium sp. 1Nfss2.1 (Prokaryotes > Bacteria > Alphaproteobacteria > Hyphomicrobium)
The steps and any description are KEGG's general ones. This genome's genes are matched to them by orthology.
Only part of this genome's gene assignments is listed here.
Class: Environmental Information Processing > Membrane transport

The ATP-binding cassette (ABC) transporters form one of the largest known protein families, and are widespread in bacteria, archaea, and eukaryotes. They couple ATP hydrolysis to active transport of a wide variety of substrates such as ions, sugars, lipids, sterols, peptides, proteins, and drugs. The structure of a prokaryotic ABC transporter usually consists of three components; typically two integral membrane proteins each having six transmembrane segments, two peripheral proteins that bind and hydrolyze ATP, and a periplasmic (or lipoprotein) substrate-binding protein. Many of the genes for the three components form operons as in fact observed in many bacterial and archaeal genomes. On the other hand, in a typical eukaryotic ABC transporter, the membrane spanning protein and the ATP-binding protein are fused, forming a multi-domain protein with the membrane-spanning domain (MSD) and the nucleotide-binding domain (NBD).

Interactions and regulation (reference wiring, genes placed by orthology)
- Orthophosphate is linked to HNF_2855 [pstC] (relation type not given).
- Lipopolysaccharide is linked to rfbE/HNF_3573 [wzt] (relation type not given).
- Alkanesulfonate is linked to HNF_0002 [ssuB] (relation type not given).
- Fe3+ is linked to the complex of HNF_2207 [afuB] + futA (relation type not given).
- Lipoprotein is linked to HNF_0803 [lolC_E_F] (relation type not given).
- Lipopolysaccharide is linked to the complex of lptB + HNF_0433 [lptG] (relation type not given).
- Heme is linked to the complex of ccmA + ccmB (relation type not given).
- L-Valine/L-Leucine/L-Isoleucine is linked to livH (relation type not given).
- Adenosine/Inosine/Uridine is linked to the complex of HNF_4168 [bmpA] + HNF_4171 [nupC] + HNF_4169 [nupA] + HNF_4170 [nupB] (relation type not given).
- Zinc cation is linked to the complex of znuC + znuB + znuA (relation type not given).
- Fe2+/Manganese is linked to yfeB (relation type not given).

Genes
- livH (HNF_0678): branched-chain amino acid transport system permease protein [K01997]
- HNF_2207: iron(III) transport system permease protein [K02011]
- futA (HNF_2205): iron(III) transport system substrate-binding protein [K02012]
- HNF_2855: phosphate transport system permease protein [K02037]
- ccmA (HNF_2441): heme exporter protein A [K02193; EC 7.6.2.5]
- ccmB (HNF_2440): heme exporter protein B [K02194]
- lptB (HNF_1856): lipopolysaccharide export system ATP-binding protein [K06861; EC 7.5.2.5]
- HNF_4168: basic membrane protein A and related proteins [K07335]
- rfbE (HNF_1409): homopolymeric O-antigen transport system ATP-binding protein [K09691; EC 7.5.2.14]
- HNF_3573: homopolymeric O-antigen transport system ATP-binding protein [K09691; EC 7.5.2.14]
- HNF_0803: lipoprotein-releasing system permease protein [K09808]
- ftsE (HNF_2101): cell division transport system ATP-binding protein [K09812]
- znuA (HNF_1894): zinc transport system substrate-binding protein [K09815]
- znuB (HNF_3060): zinc transport system permease protein [K09816]
- znuC (HNF_3059): zinc transport system ATP-binding protein [K09817; EC 7.2.2.20]
- yfeB (HNF_1145): manganese/iron transport system ATP-binding protein [K11607]
- HNF_0433: lipopolysaccharide export system permease protein [K11720]
- prsD (HNF_1774): ATP-binding cassette, subfamily C, type I secretion system permease/ATPase [K12536]
- yejB (HNF_1619): microcin C transport system permease protein [K13894]
- HNF_0002: sulfonate transport system ATP-binding protein [K15555; EC 7.6.2.14]
- HNF_1546: ATP-binding cassette, subfamily B, multidrug efflux pump [K18893]
- HNF_4170: general nucleoside transport system permease protein [K23535]
- HNF_4171: general nucleoside transport system permease protein [K23536]
- HNF_4169: general nucleoside transport system ATP-binding protein [K23537]
- atm (HNF_0102): ATP-binding cassette, subfamily B, heavy metal transporter [K24821]
